Glycerophospholipid metabolism in Prevotella pallens ATCC 700821
Subsystem of Prevotella_pallens_ATCC_700821 (opencobra/cobratoolbox), a genome-scale metabolic model of Prevotella pallens ATCC 700821. It holds 91 reactions and 11 genes.

reaction | equation | compartment | EC | gene rule | PMID
AGPAT120: 1-tetradecanoyl-sn-glycerol 3-phosphate O-acyltransferase (n-C12:0) | Dodecanoyl-ACP (n-C12:0ACP) + 1-acyl-sn-glycerol 3-phosphate(2-) → acyl carrier protein + 1,2-didodecanoyl-sn-glycerol 3-phosphate | cytosol | 2.3.1.51 | g.28900.CDS.2011 | -
2MBCOATA: 2-methylbutanoyl-CoA[acyl-carrier-protein] transferase | 2-methylbutanoyl-CoA(4-) + acyl carrier protein ⇌ CoA + 2-methylbutanoyl-ACP,2-methylbutyryl-ACP | cytosol | - | g.28900.CDS.1533 | -
AIHPDCOATA: 14-methyl-hexa-decanoyl-ACP[acyl-carrier-protein] transferase | CoA + 14-methyl-hexa-decanoyl-ACP ⇌ acyl carrier protein + fa12coa,Anteiso-C17:0 CoA Anteisoheptadecanoyl-CoA | cytosol | - | g.28900.CDS.1533 | -
AIPDCOATA: 12-methyl-tetra-decanoyl-ACP[acyl-carrier-protein] transferase | CoA + 12-methyl-tetra-decanoyl-ACP ⇌ acyl carrier protein + fa4coa,Anteiso-C15:0 CoA Anteisopentadecanoyl-CoA | cytosol | - | g.28900.CDS.1533 | -
IBCOATA: 2-methylpropionyl-CoA[acyl-carrier-protein] transferase | acyl carrier protein + isobutyryl-CoA(4-) ⇌ CoA + 2-methylpropionyl-ACP,isobutyryl-ACP | cytosol | - | g.28900.CDS.1533 | -
IHDCOATA: 14-methyl-pentadecanoyl-ACP[acyl-carrier-protein] transferase | CoA + 14-methyl-pentadecanoyl-ACP ⇌ acyl carrier protein + fa6coa,Iso-C16:0 CoA Isohexadecanoyl-CoA | cytosol | - | g.28900.CDS.1533 | -
IHPDCOATA: 15-methyl-hexa-decanoyl-ACP[acyl-carrier-protein] transferase | CoA + 15-methyl-hexa-decanoyl-ACP ⇌ acyl carrier protein + fa11coa, Iso-C17:0 CoA Isoheptadecanoyl-CoA | cytosol | - | g.28900.CDS.1533 | -
IPDCOATA: 13-methyl-tetra-decanoyl-ACP[acyl-carrier-protein] transferase | CoA + 13-methyl-tetra-decanoyl-ACP ⇌ acyl carrier protein + fa3coa,Iso-C15:0 CoA Isopentadecanoyl-CoA | cytosol | - | g.28900.CDS.1533 | -
ITDCOATA: 12-methyl-tridecanoyl-ACP[acyl-carrier-protein] transferase | CoA + 12-methyl-tridecanoyl-ACP ⇌ acyl carrier protein + fa1coa,Iso-C14:0 CoA Isotetradecanoyl-CoA | cytosol | - | g.28900.CDS.1533 | -
IVCOATA: 3-methylbutanoyl-CoA[acyl-carrier-protein] transferase | acyl carrier protein + Isovaleryl-CoA ⇌ CoA + 3-methylbutanoyl-ACP,isovaleryl-ACP | cytosol | - | g.28900.CDS.1533 | -
PMTCOATA: hexadecanoyl-ACP[acyl-carrier-protein] transferase | CoA + Palmitoyl-ACP (n-C16:0ACP) ⇌ acyl carrier protein + Palmitoyl-CoA (n-C16:0CoA) | cytosol | - | g.28900.CDS.1533 | -
STCOATA: stearyl-ACP[acyl-carrier-protein] transferase | CoA + Octadecanoyl-ACP (n-C18:0ACP) ⇌ acyl carrier protein + Stearoyl-CoA (n-C18:0CoA) | cytosol | - | g.28900.CDS.1533 | -
TDCOATA: tetradecanoyl-ACP[acyl-carrier-protein] transferase | CoA + Myristoyl-ACP (n-C14:0ACP) ⇌ acyl carrier protein + Tetradecanoyl-CoA (n-C14:0CoA) | cytosol | - | g.28900.CDS.1533 | -
ACOAAGPAT140: myristoyl-1-acylglycerol-3-phosphate O-acyltransferase | 1-tetradecanoyl-sn-glycerol 3-phosphate + Tetradecanoyl-CoA (n-C14:0CoA) → CoA + 1,2-ditetradecanoyl-sn-glycerol 3-phosphate | cytosol | - | g.28900.CDS.2011 | -
DASYN140: CDP-diacylglycerol synthetase (n-C14:0) | H+ + 1,2-ditetradecanoyl-sn-glycerol 3-phosphate + CTP → Diphosphate + CDP-1,2-ditetradecanoylglycerol | cytosol | 2.7.7.41 | g.28900.CDS.73 | -
PSSA140: Phosphatidylserine syntase (n-C14:0) | L-serine + CDP-1,2-ditetradecanoylglycerol → H+ + CMP + phosphatidylserine (ditetradecanoyl, n-C14:0) | cytosol | - | g.28900.CDS.951 | -
PSD140: Phosphatidylserine decarboxylase (n-C14:0) | H+ + phosphatidylserine (ditetradecanoyl, n-C14:0) → CO2 + phosphatidylethanolamine (ditetradecanoyl, n-C14:0) | cytosol | - | g.28900.CDS.843 | -
ACOAAGPAT180: stearoyl-1-acylglycerol-3-phosphate O-acyltransferase | Stearoyl-CoA (n-C18:0CoA) + 1-octadecanoyl-sn-glycerol 3-phosphate → CoA + 1,2-dioctadecanoyl-sn-glycerol 3-phosphate | cytosol | - | g.28900.CDS.2011 | -
DASYN180: CDP-diacylglycerol synthetase (n-C18:0) | H+ + 1,2-dioctadecanoyl-sn-glycerol 3-phosphate + CTP → Diphosphate + CDP-1,2-dioctadecanoylglycerol | cytosol | 2.7.7.41 | g.28900.CDS.73 | -
PGSA180: Phosphatidylglycerol synthase (n-C18:0) | CDP-1,2-dioctadecanoylglycerol + Glycerol 3-phosphate → H+ + CMP + Phosphatidylglycerophosphate (dioctadecanoyl, n-C18:0) | cytosol | 2.7.8.5 | unknown gene | -
PGPP180: phosphatidylglycerol phosphate phosphatase (n-C18:0) | H2O + Phosphatidylglycerophosphate (dioctadecanoyl, n-C18:0) → phosphate + Phosphatidylglycerol (dioctadecanoyl, n-C18:0) | cytosol | 3.1.3.27 | unknown gene | -
CLPNS180: stearoyl-cardiolipin synthase | 2 Phosphatidylglycerol (dioctadecanoyl, n-C18:0) ⇌ Glycerol + cardiolipin (tetraoctadecanoyl, n-C18:0) | cytosol | - | g.28900.CDS.1899 or g.28900.CDS.206 | -
CLPNS140: myristoyl-cardiolipin synthase | 2 Phosphatidylglycerol (ditetradecanoyl, n-C14:0) ⇌ Glycerol + cardiolipin (tetratetradecanoyl, n-C14:0) | cytosol | - | g.28900.CDS.206 or g.28900.CDS.1899 | -
CLPNS160: palmitoyl-cardiolipin synthase | 2 Phosphatidylglycerol (dihexadecanoyl, n-C16:0) ⇌ Glycerol + cardiolipin (tetrahexadecanoyl, n-C16:0) | cytosol | - | g.28900.CDS.206 or g.28900.CDS.1899 | -
CLPNSAI15: anteisopentadecanoyl-cardiolipin synthase | 2 Phosphatidylglycerol (12-methyl-tetradecanoyl, anteiso-C15) ⇌ Glycerol + cardiolipin (12-methyl-tetradecanoyl, anteiso-C15) | cytosol | - | g.28900.CDS.206 or g.28900.CDS.1899 | -
CLPNSAI17: anteisoheptadecanoyl-cardiolipin synthase | 2 Phosphatidylglycerol (14-methyl-hexadecanoyl, anteiso-C17) ⇌ Glycerol + cardiolipin (14-methyl-hexadecanoyl, anteiso-C17) | cytosol | - | g.28900.CDS.1899 or g.28900.CDS.206 | -
CLPNSI14: isotetradecanoyl-cardiolipin synthase | 2 Phosphatidylglycerol (12-methyltridecanoyl, iso-C14) ⇌ Glycerol + cardiolipin (12-methyl-tridecanoyl, iso-C14) | cytosol | - | g.28900.CDS.206 or g.28900.CDS.1899 | -
CLPNSI15: isopentadecanoyl-cardiolipin synthase | 2 Phosphatidylglycerol (13-methyltetradecanoyl, iso-C15) ⇌ Glycerol + cardiolipin (13-methyl-tetradecanoyl, iso-C15) | cytosol | - | g.28900.CDS.1899 or g.28900.CDS.206 | -
CLPNSI16: isohexadecanoyl-cardiolipin synthase | 2 Phosphatidylglycerol (14-methylpentadecanoyl, iso-C16) ⇌ Glycerol + cardiolipin (14-methyl-pentadecanoyl, iso-C16) | cytosol | - | g.28900.CDS.1899 or g.28900.CDS.206 | -
CLPNSI17: isoheptadecanoyl-cardiolipin synthase | 2 Phosphatidylglycerol (15-methyl-hexadecanoyl, iso-C17) ⇌ Glycerol + cardiolipin (15-methyl-hexadecanoyl, iso-C17) | cytosol | - | g.28900.CDS.1899 or g.28900.CDS.206 | -
PSSA180: Phosphatidylserine syntase (n-C18:0) | L-serine + CDP-1,2-dioctadecanoylglycerol → H+ + CMP + phosphatidylserine (dioctadecanoyl, n-C18:0) | cytosol | 2.7.8.8 | g.28900.CDS.951 | -
PSD180: Phosphatidylserine decarboxylase (n-C18:0) | H+ + phosphatidylserine (dioctadecanoyl, n-C18:0) → CO2 + phosphatidylethanolamine (dioctadecanoyl, n-C18:0) | cytosol | 4.1.1.65 | g.28900.CDS.843 | -
ACOAAGPAT160: palmitoyl-1-acylglycerol-3-phosphate O-acyltransferase | Palmitoyl-CoA (n-C16:0CoA) + 1-hexadecanoyl-sn-glycerol 3-phosphate → CoA + 1,2-dihexadecanoyl-sn-glycerol 3-phosphate | cytosol | - | g.28900.CDS.2011 | -
DASYN160: CDP-diacylglycerol synthetase (n-C16:0) | H+ + 1,2-dihexadecanoyl-sn-glycerol 3-phosphate + CTP → Diphosphate + CDP-1,2-dihexadecanoylglycerol | cytosol | 2.7.7.41 | g.28900.CDS.73 | -
PSSA160: Phosphatidylserine syntase (n-C16:0) | L-serine + CDP-1,2-dihexadecanoylglycerol → H+ + CMP + phosphatidylserine (dihexadecanoyl, n-C16:0) | cytosol | 2.7.8.8 | g.28900.CDS.951 | -
PSD160: Phosphatidylserine decarboxylase (n-C16:0) | H+ + phosphatidylserine (dihexadecanoyl, n-C16:0) → CO2 + phosphatidylethanolamine (dihexadecanoyl, n-C16:0) | cytosol | 4.1.1.65 | g.28900.CDS.843 | -
ACOAAGPATI14: isotetradecanoyl-1-acylglycerol-3-phosphate O-acyltransferase | fa1coa,Iso-C14:0 CoA Isotetradecanoyl-CoA + 1-isotetradecanoyl-sn-glycerol 3-phosphate (12-methyl-tridecanoyl, iso-C14) → H+ + CoA + 1,2-diisotetradecanoyl-sn-glycerol 3-phosphate (12-methyl-tridecanoyl, iso-C14) | cytosol | - | g.28900.CDS.2011 | -
DASYNI14: isotetradecanoyl-phosphatidate cytidylyltransferase | H+ + 1,2-diisotetradecanoyl-sn-glycerol 3-phosphate (12-methyl-tridecanoyl, iso-C14) + CTP → Diphosphate + CDP-1,2-diisotetradecanoylglycerol (12-methyl-tridecanoyl, iso-C14) | cytosol | - | g.28900.CDS.73 | -
PSSAI14: isotetradecanoyl-CDPdiacylglycerol-serine O-phosphatidyltransferase | L-serine + CDP-1,2-diisotetradecanoylglycerol (12-methyl-tridecanoyl, iso-C14) → H+ + CMP + Phosphatidylserine (12-methyl-tridecanoyl, iso-C14) | cytosol | - | g.28900.CDS.951 | -
PSDI14: isotetradecanoyl-phosphatidylserine decarboxylase | H+ + Phosphatidylserine (12-methyl-tridecanoyl, iso-C14) → CO2 + Phosphatidylethanolamine (12-methyl-tridecanoyl, iso-C14) | cytosol | - | g.28900.CDS.843 | -
ACOAAGPATI15: isopentadecanoyl-1-acylglycerol-3-phosphate O-acyltransferase | fa3coa,Iso-C15:0 CoA Isopentadecanoyl-CoA + 1-isopentadecanoyl-sn-glycerol 3-phosphate (13-methyl-tetradecanoyl, iso-C15) → H+ + CoA + 1,2-diisopentadecanoyl-sn-glycerol 3-phosphate (13-methyl-tetradecanoyl, iso-C15) | cytosol | - | g.28900.CDS.2011 | -
DASYNI15: isopentadecanoyl-phosphatidate cytidylyltransferase | H+ + 1,2-diisopentadecanoyl-sn-glycerol 3-phosphate (13-methyl-tetradecanoyl, iso-C15) + CTP → Diphosphate + CDP-1,2-diisopentadecanoylglycerol (13-methyl-tetradecanoyl, iso-C15) | cytosol | - | g.28900.CDS.73 | -
PSSAI15: isopentadecanoyl-CDPdiacylglycerol-serine O-phosphatidyltransferase | L-serine + CDP-1,2-diisopentadecanoylglycerol (13-methyl-tetradecanoyl, iso-C15) → H+ + CMP + Phosphatidylserine (13-methyl-tetradecanoyl, iso-C15) | cytosol | - | g.28900.CDS.951 | -
PSDI15: isopentadecanoyl-phosphatidylserine decarboxylase | H+ + Phosphatidylserine (13-methyl-tetradecanoyl, iso-C15) → CO2 + Phosphatidylethanolamine (13-methyl-tetradecanoyl, iso-C15) | cytosol | - | g.28900.CDS.843 | -
ACOAAGPATI17: isoheptadecanoyl-1-acylglycerol-3-phosphate O-acyltransferase | fa11coa, Iso-C17:0 CoA Isoheptadecanoyl-CoA + 1-isoheptadecanoyl-sn-glycerol 3-phosphate (15-methyl-hexadecanoyl, iso-C17) → CoA + 1,2-diisoheptadecanoyl-sn-glycerol 3-phosphate (15-methyl-hexadecanoyl, iso-C17) | cytosol | - | g.28900.CDS.2011 | -
DASYNI17: isoheptadecanoyl-phosphatidate cytidylyltransferase | H+ + 1,2-diisoheptadecanoyl-sn-glycerol 3-phosphate (15-methyl-hexadecanoyl, iso-C17) + CTP → Diphosphate + CDP-1,2-diisoheptadecanoylglycerol (15-methyl-hexadecanoyl, iso-C17) | cytosol | - | g.28900.CDS.73 | -
PGSAI17: isoheptadecanoyl-CDPdiacylglycerolsn-glycerol-3-phosphate 3-phosphatidyltransferase | CDP-1,2-diisoheptadecanoylglycerol (15-methyl-hexadecanoyl, iso-C17) + Glycerol 3-phosphate → H+ + CMP + Phosphatidylglycerophosphate (15-methyl-hexadecanoyl, iso-C17) | cytosol | - | unknown gene | -
PGPPI17: isoheptadecanoyl-Phosphatidylglycerophosphate phosphohydrolase | H2O + Phosphatidylglycerophosphate (15-methyl-hexadecanoyl, iso-C17) → phosphate + Phosphatidylglycerol (15-methyl-hexadecanoyl, iso-C17) | cytosol | - | unknown gene | -
PSSAI17: isoheptadecanoyl-CDPdiacylglycerol-serine O-phosphatidyltransferase | L-serine + CDP-1,2-diisoheptadecanoylglycerol (15-methyl-hexadecanoyl, iso-C17) → H+ + CMP + Phosphatidylserine (15-methyl-hexadecanoyl, iso-C17) | cytosol | - | g.28900.CDS.951 | -
PSDI17: isoheptadecanoyl-phosphatidylserine decarboxylase | H+ + Phosphatidylserine (15-methyl-hexadecanoyl, iso-C17) → CO2 + Phosphatidylethanolamine (15-methyl-hexadecanoyl, iso-C17) | cytosol | - | g.28900.CDS.843 | -
G3PATI17: isoheptadecanoyl-glycerol-3-phosphate O-acyltransferase | fa11coa, Iso-C17:0 CoA Isoheptadecanoyl-CoA + Glycerol 3-phosphate → CoA + 1-isoheptadecanoyl-sn-glycerol 3-phosphate (15-methyl-hexadecanoyl, iso-C17) | cytosol | - | unknown gene | -
ACOAAGPATI16: isohexadecanoyl-1-acylglycerol-3-phosphate O-acyltransferase | fa6coa,Iso-C16:0 CoA Isohexadecanoyl-CoA + 1-isohexadecanoyl-sn-glycerol 3-phosphate (14-methyl-pentadecanoyl, iso-C16) → H+ + CoA + 1,2-diisohexadecanoyl-sn-glycerol 3-phosphate (14-methyl-pentadecanoyl, iso-C16) | cytosol | - | g.28900.CDS.2011 | -
DASYNI16: isohexadecanoyl-phosphatidate cytidylyltransferase | H+ + 1,2-diisohexadecanoyl-sn-glycerol 3-phosphate (14-methyl-pentadecanoyl, iso-C16) + CTP → Diphosphate + CDP-1,2-diisohexadecanoylglycerol (14-methyl-pentadecanoyl, iso-C16) | cytosol | - | g.28900.CDS.73 | -
PSSAI16: isohexadecanoyl-CDPdiacylglycerol-serine O-phosphatidyltransferase | L-serine + CDP-1,2-diisohexadecanoylglycerol (14-methyl-pentadecanoyl, iso-C16) → H+ + CMP + Phosphatidylserine (14-methyl-pentadecanoyl, iso-C16) | cytosol | - | g.28900.CDS.951 | -
PSDI16: isohexadecanoyl-phosphatidylserine decarboxylase | H+ + Phosphatidylserine (14-methyl-pentadecanoyl, iso-C16) → CO2 + Phosphatidylethanolamine (14-methyl-pentadecanoyl, iso-C16) | cytosol | - | g.28900.CDS.843 | -
ACOAAGPATAI15: anteisopentadecanoyl-1-acylglycerol-3-phosphate O-acyltransferase | 1-anteisopentadecanoyl-sn-glycerol 3-phosphate (12-methyl-tetradecanoyl, anteiso-C15) + fa4coa,Anteiso-C15:0 CoA Anteisopentadecanoyl-CoA → H+ + CoA + 1,2-dianteisopentadecanoyl-sn-glycerol 3-phosphate (12-methyl-tetradecanoyl, anteiso-C15) | cytosol | - | g.28900.CDS.2011 | -
DASYNAI15: anteisopentadecanoyl-phosphatidate cytidylyltransferase | H+ + 1,2-dianteisopentadecanoyl-sn-glycerol 3-phosphate (12-methyl-tetradecanoyl, anteiso-C15) + CTP → Diphosphate + CDP-1,2-dianteisopentadecanoylglycerol (12-methyl-tetradecanoyl, anteiso-C15) | cytosol | - | g.28900.CDS.73 | -
PSSAAI15: anteisopentadecanoyl-CDPdiacylglycerol-serine O-phosphatidyltransferase | L-serine + CDP-1,2-dianteisopentadecanoylglycerol (12-methyl-tetradecanoyl, anteiso-C15) → H+ + CMP + Phosphatidylserine (12-methyl-tetradecanoyl, anteiso-C15) | cytosol | - | g.28900.CDS.951 | -
PSDAI15: anteisopentadecanoyl-phosphatidylserine decarboxylase | H+ + Phosphatidylserine (12-methyl-tetradecanoyl, anteiso-C15) → CO2 + Phosphatidylethanolamine (12-methyl-tetradecanoyl, anteiso-C15) | cytosol | - | g.28900.CDS.843 | -
ACOAAGPATAI17: anteisoheptadecanoyl-1-acylglycerol-3-phosphate O-acyltransferase | 1-anteisoheptadecanoyl-sn-glycerol 3-phosphate (14-methyl-hexadecanoyl, anteiso-C17) + fa12coa,Anteiso-C17:0 CoA Anteisoheptadecanoyl-CoA → CoA + 1,2-dianteisoheptadecanoyl-sn-glycerol 3-phosphate (14-methyl-hexadecanoyl, anteiso-C17) | cytosol | - | g.28900.CDS.2011 | -
DASYNAI17: anteisoheptadecanoyl-phosphatidate cytidylyltransferase | H+ + 1,2-dianteisoheptadecanoyl-sn-glycerol 3-phosphate (14-methyl-hexadecanoyl, anteiso-C17) + CTP → Diphosphate + CDP-1,2-dianteisoheptadecanoylglycerol (14-methyl-hexadecanoyl, anteiso-C17) | cytosol | - | g.28900.CDS.73 | -
PGSAAI17: anteisoheptadecanoyl-CDPdiacylglycerolsn-glycerol-3-phosphate 3-phosphatidyltransferase | CDP-1,2-dianteisoheptadecanoylglycerol (14-methyl-hexadecanoyl, anteiso-C17) + Glycerol 3-phosphate → H+ + CMP + Phosphatidylglycerophosphate (14-methyl-hexadecanoyl, anteiso-C17) | cytosol | - | unknown gene | -
PGPPAI17: anteisoheptadecanoyl-Phosphatidylglycerophosphate phosphohydrolase | H2O + Phosphatidylglycerophosphate (14-methyl-hexadecanoyl, anteiso-C17) → phosphate + Phosphatidylglycerol (14-methyl-hexadecanoyl, anteiso-C17) | cytosol | - | unknown gene | -
PSSAAI17: anteisoheptadecanoyl-CDPdiacylglycerol-serine O-phosphatidyltransferase | L-serine + CDP-1,2-dianteisoheptadecanoylglycerol (14-methyl-hexadecanoyl, anteiso-C17) → H+ + CMP + Phosphatidylserine (14-methyl-hexadecanoyl, anteiso-C17) | cytosol | - | g.28900.CDS.951 | -
PSDAI17: anteisoheptadecanoyl-phosphatidylserine decarboxylase | H+ + Phosphatidylserine (14-methyl-hexadecanoyl, anteiso-C17) → CO2 + Phosphatidylethanolamine (14-methyl-hexadecanoyl, anteiso-C17) | cytosol | - | g.28900.CDS.843 | -
G3PATAI17: anteisoheptadecanoyl-glycerol-3-phosphate O-acyltransferase | fa12coa,Anteiso-C17:0 CoA Anteisoheptadecanoyl-CoA + Glycerol 3-phosphate → CoA + 1-anteisoheptadecanoyl-sn-glycerol 3-phosphate (14-methyl-hexadecanoyl, anteiso-C17) | cytosol | - | unknown gene | -
DASYN120: CDP-diacylglycerol synthetase (n-C12:0) | H+ + CTP + 1,2-didodecanoyl-sn-glycerol 3-phosphate → Diphosphate + CDP-1,2-didodecanoylglycerol | cytosol | 2.7.7.41 | g.28900.CDS.73 | -
PSSA120: Phosphatidylserine syntase (n-C12:0) | L-serine + CDP-1,2-didodecanoylglycerol → H+ + CMP + phosphatidylserine (didodecanoyl, n-C12:0) | cytosol | 2.7.8.8 | g.28900.CDS.951 | -
PSD120: Phosphatidylserine decarboxylase (n-C12:0) | H+ + phosphatidylserine (didodecanoyl, n-C12:0) → CO2 + phosphatidylethanolamine (didodecanoyl, n-C12:0) | cytosol | 4.1.1.65 | g.28900.CDS.843 | -
AGPAT141: 1-tetradec-7-enoyl-sn-glycerol 3-phosphate O-acyltransferase (n-C14:1) | 1-tetradec-7-enoyl-sn-glycerol 3-phosphate + cis-tetradec-7-enoyl-[acyl-carrier protein] (n-C14:1) → acyl carrier protein + 1,2-ditetradec-7-enoyl-sn-glycerol 3-phosphate | cytosol | 2.3.1.51 | g.28900.CDS.2011 | -
DASYN141: CDP-diacylglycerol synthetase (n-C14:1) | H+ + CTP + 1,2-ditetradec-7-enoyl-sn-glycerol 3-phosphate → Diphosphate + CDP-1,2-ditetradec-7-enoylglycerol | cytosol | 2.7.7.41 | g.28900.CDS.73 | -
PSSA141: Phosphatidylserine syntase (n-C14:1) | L-serine + CDP-1,2-ditetradec-7-enoylglycerol → H+ + CMP + phosphatidylserine (ditetradec-7-enoyl, n-C14:1) | cytosol | - | g.28900.CDS.951 | -
PSD141: Phosphatidylserine decarboxylase (n-C14:1) | H+ + phosphatidylserine (ditetradec-7-enoyl, n-C14:1) → CO2 + phosphatidylethanolamine (ditetradec-7-enoyl, n-C14:1) | cytosol | - | g.28900.CDS.843 | -
AGPAT160: 1-hexadecanoyl-sn-glycerol 3-phosphate O-acyltransferase (n-C16:0) | Palmitoyl-ACP (n-C16:0ACP) + 1-hexadecanoyl-sn-glycerol 3-phosphate → acyl carrier protein + 1,2-dihexadecanoyl-sn-glycerol 3-phosphate | cytosol | 2.3.1.51 | g.28900.CDS.2011 | -
AGPAT161: 1-hexadec-7-enoyl-sn-glycerol 3-phosphate O-acyltransferase (n-C16:1) | 1-hexadec-9-enoyl-sn-glycerol 3-phosphate + cis-hexadec-9-enoyl-[acyl-carrier protein] (n-C16:1) → acyl carrier protein + 1,2-dihexadec-9-enoyl-sn-glycerol 3-phosphate | cytosol | 2.3.1.51 | g.28900.CDS.2011 | -
DASYN161: CDP-diacylglycerol synthetase (n-C16:1) | H+ + CTP + 1,2-dihexadec-9-enoyl-sn-glycerol 3-phosphate → Diphosphate + CDP-1,2-dihexadec-9-enoylglycerol | cytosol | 2.7.7.41 | g.28900.CDS.73 | -
PSSA161: Phosphatidylserine syntase (n-C16:1) | L-serine + CDP-1,2-dihexadec-9-enoylglycerol → H+ + CMP + phosphatidylserine (dihexadec-9-enoyl, n-C16:1) | cytosol | 2.7.8.8 | g.28900.CDS.951 | -
PSD161: Phosphatidylserine decarboxylase (n-C16:1) | H+ + phosphatidylserine (dihexadec-9-enoyl, n-C16:1) → CO2 + phosphatidylethanolamine (dihexadec-9enoyl, n-C16:1) | cytosol | 4.1.1.65 | g.28900.CDS.843 | -
AGPAT181: 1-octadec-7-enoyl-sn-glycerol 3-phosphate O-acyltransferase (n-C18:1) | 1-octadec-11-enoyl-sn-glycerol 3-phosphate + cis-octadec-11-enoyl-[acyl-carrier protein] (n-C18:1) → acyl carrier protein + 1,2-dioctadec-11-enoyl-sn-glycerol 3-phosphate | cytosol | 2.3.1.51 | g.28900.CDS.2011 | -
DASYN181: CDP-diacylglycerol synthetase (n-C18:1) | H+ + CTP + 1,2-dioctadec-11-enoyl-sn-glycerol 3-phosphate → Diphosphate + CDP-1,2-dioctadec-11-enoylglycerol | cytosol | 2.7.7.41 | g.28900.CDS.73 | -
PSSA181: Phosphatidylserine syntase (n-C18:1) | L-serine + CDP-1,2-dioctadec-11-enoylglycerol → H+ + CMP + phosphatidylserine (dioctadec-11-enoyl, n-C18:1) | cytosol | 2.7.8.8 | g.28900.CDS.951 | -
PSD181: Phosphatidylserine decarboxylase (n-C18:1) | H+ + phosphatidylserine (dioctadec-11-enoyl, n-C18:1) → CO2 + phosphatidylethanolamine (dioctadec-11-enoyl, n-C18:1) | cytosol | 4.1.1.65 | g.28900.CDS.843 | -
G3PAT140: glycerol-3-phosphate acyltransferase (C14:0) | Myristoyl-ACP (n-C14:0ACP) + Glycerol 3-phosphate → acyl carrier protein + 1-tetradecanoyl-sn-glycerol 3-phosphate | cytosol | 2.3.1.15 | - | -
AGPAT140: 1-tetradecanoyl-sn-glycerol 3-phosphate O-acyltransferase (n-C14:0) | Myristoyl-ACP (n-C14:0ACP) + 1-tetradecanoyl-sn-glycerol 3-phosphate → acyl carrier protein + 1,2-ditetradecanoyl-sn-glycerol 3-phosphate | cytosol | 2.3.1.51 | g.28900.CDS.2011 | -
G3PAT180: glycerol-3-phosphate acyltransferase (C18:0) | Octadecanoyl-ACP (n-C18:0ACP) + Glycerol 3-phosphate → acyl carrier protein + 1-octadecanoyl-sn-glycerol 3-phosphate | cytosol | 2.3.1.15 | - | -
AGPAT180: 1-octadecanoyl-sn-glycerol 3-phosphate O-acyltransferase (n-C18:0) | Octadecanoyl-ACP (n-C18:0ACP) + 1-octadecanoyl-sn-glycerol 3-phosphate → acyl carrier protein + 1,2-dioctadecanoyl-sn-glycerol 3-phosphate | cytosol | 2.3.1.51 | g.28900.CDS.2011 | -
G3PCT: glycerol-3-phosphate cytidylyltransferase | H+ + CTP + Glycerol 3-phosphate → Diphosphate + CDPglycerol | cytosol | 2.7.7.39 | g.28900.CDS.447 | -
G3PD1: glycerol-3-phosphate dehydrogenase (NAD) | NAD+ + Glycerol 3-phosphate ⇌ H+ + NADH + Dihydroxyacetone phosphate | cytosol | 1.1.1.8, 1.1.1.94 | g.28900.CDS.1693 or g.28900.CDS.1693 | -
ALKP: alkaline phosphatase | H2O + Dihydroxyacetone phosphate → phosphate + glycerone | cytosol | 3.1.3, 3.1.3.1, 3.1.3.2 | g.28900.CDS.2012 | -
G3PD2: glycerol-3-phosphate dehydrogenase (NADP) | NADP+ + Glycerol 3-phosphate ⇌ H+ + NADPH + Dihydroxyacetone phosphate | cytosol | 1.1.1.94 | g.28900.CDS.1693 or g.28900.CDS.1693 | -
PETHCT: phosphoethanolamine cytidyltransferase | H+ + CTP + O-phosphonatoethanaminium(1-) → Diphosphate + CDP-ethanolamine(1-) | cytosol | 2.7.7.14 | g.28900.CDS.127 | -

Genes: g.28900.CDS.1533, g.28900.CDS.2011, g.28900.CDS.2012, g.28900.CDS.206, g.28900.CDS.1899, g.28900.CDS.73, g.28900.CDS.447, g.28900.CDS.1693, g.28900.CDS.127, g.28900.CDS.843, g.28900.CDS.951